Amino sugar and nucleotide sugar metabolism in Saccharomyces cerevisiae S288C
Subsystem of Model Exported from COBRA Toolbox (hongzhonglu/yeast_GEM_multi_omics_analysis), a genome-scale metabolic model of Saccharomyces cerevisiae S288C. It holds 8 reactions and 10 genes.

1. chitin synthase (r_0272)
   UDP-N-acetyl-alpha-D-glucosamine => chitin + H+ + UDP  (cytoplasm)
   Genes: CHS3 [YBR023C] or CHS2 [YBR038W] or CHS1 [YNL192W]

2. [1,4-(N-Acetyl-beta-D-glucosaminyl)]n glycanohydrolase (r_4331)
   chitin + H2O <=> N-Acetyl-D-glucosamine  (cytoplasm)
   Genes: CTS2 [YDR371W] or CTS1 [YLR286C]
   Note: added after new annotation (PR #142)

3. phosphoglucosamine mutase (r_0890)
   alpha-D-glucosamine 1-phosphate <=> alpha-D-glucosamine 6-phosphate  (cytoplasm)
   Genes: PCM1 [YEL058W]

4. glucosamine-6-phosphate deaminase (r_0465)
   alpha-D-glucosamine 6-phosphate + H2O => ammonium + D-fructose 6-phosphate  (cytoplasm)

5. N-acetylglucosamine-6-phosphate synthase (r_0760)
   acetyl-CoA + alpha-D-glucosamine 6-phosphate => CoA + H+ + N-acetyl-D-glucosamine 6-phosphate  (cytoplasm)
   Genes: GNA1 [YFL017C]
   Note: alternative MetaNetX ID MNXR124394 (PR #220) | rxnDirection curated (PR #227)

6. phosphoacetylglucosamine mutase (r_0882)
   N-acetyl-D-glucosamine 6-phosphate <=> N-acetyl-alpha-D-glucosamine 1-phosphate  (cytoplasm)
   Genes: PCM1 [YEL058W]

7. NADH:ferricytochrome-b5 oxidoreductase (r_4196)
   NADH + 2 Ferricytochrome b5 <=> H+ + NAD + 2 Ferrocytochrome b5  (cytoplasm)
   Genes: CBR1 [YIL043C] or PGA3 [YML125C]
   Note: added after new annotation (PR #142)

8. NADH-cytochrome b5 reductase 1 (EC 1.6.2.2) (Microsomal cytochrome b reductase) (P35) (r_4197)
   NADH + 2 Ferricytochrome b5 <=> H+ + NAD + 2 Ferrocytochrome b5  (cytoplasm)
   Genes: CBR1 [YIL043C] or MCR1 [YKL150W] or PGA3 [YML125C]
   Note: added after new annotation (PR #142)